A KEGG organism pathway
Organism: Pleionea litopenaei (Prokaryotes > Bacteria > other Gammaproteobacteria > Pleionea)
The steps and any description are KEGG's general ones. This genome's genes are matched to them by orthology.

Reaction sequence 1
1. Pyruvate => (S)-2-Acetolactate. (S)-2-Acetolactate + CO2 <=> 2 Pyruvate (R00226, EC 2.2.1.6). Catalysed by acetolactate synthase I/II/III large subunit: ilvB (Q9312_04605), ilvB (Q9312_05355); acetolactate synthase I/III small subunit: ilvN (Q9312_04610); acetolactate synthase II small subunit: Q9312_05350.
2. (S)-2-Acetolactate <=> 3-Hydroxy-3-methyl-2-oxobutanoic acid (R05071, EC 1.1.1.86). Catalysed by ketol-acid reductoisomerase: ilvC (Q9312_04600).
3. 3-Hydroxy-3-methyl-2-oxobutanoic acid => (R)-2,3-Dihydroxy-3-methylbutanoate. (R)-2,3-Dihydroxy-3-methylbutanoate + NADP+ <=> 3-Hydroxy-3-methyl-2-oxobutanoic acid + NADPH + H+ (R04440, EC 1.1.1.86). Catalysed by ketol-acid reductoisomerase: ilvC.
  Alternative to steps 2-3: (S)-2-Acetolactate => (R)-2,3-Dihydroxy-3-methylbutanoate. (R)-2,3-Dihydroxy-3-methylbutanoate + NADP+ <=> (S)-2-Acetolactate + NADPH + H+ (R04439, EC 1.1.1.86). Catalysed by ketol-acid reductoisomerase: ilvC.
4. (R)-2,3-Dihydroxy-3-methylbutanoate => 3-Methyl-2-oxobutanoic acid. (R)-2,3-Dihydroxy-3-methylbutanoate <=> 3-Methyl-2-oxobutanoic acid + H2O (R04441, EC 4.2.1.9). Catalysed by dihydroxy-acid dehydratase: ilvD (Q9312_05335).
5. 3-Methyl-2-oxobutanoic acid <=> L-Valine. L-Valine + 2-Oxoglutarate <=> 3-Methyl-2-oxobutanoic acid + L-Glutamate (R01214, EC 2.6.1.42). Catalysed by branched-chain amino acid aminotransferase: Q9312_05340, Q9312_16365.
6. New starting compound: 2-Oxobutanoate => (S)-2-Aceto-2-hydroxybutanoate. Pyruvate + 2-Oxobutanoate <=> (S)-2-Aceto-2-hydroxybutanoate + CO2 (R08648, EC 2.2.1.6). Catalysed by acetolactate synthase I/II/III large subunit: ilvB; acetolactate synthase I/III small subunit: ilvN; acetolactate synthase II small subunit: Q9312_05350.
7. (S)-2-Aceto-2-hydroxybutanoate <=> (R)-3-Hydroxy-3-methyl-2-oxopentanoate (R05069, EC 1.1.1.86). Catalysed by ketol-acid reductoisomerase: ilvC.
8. (R)-3-Hydroxy-3-methyl-2-oxopentanoate => (R)-2,3-Dihydroxy-3-methylpentanoate. (R)-2,3-Dihydroxy-3-methylpentanoate + NADP+ <=> (R)-3-Hydroxy-3-methyl-2-oxopentanoate + NADPH + H+ (R05068, EC 1.1.1.86). Catalysed by ketol-acid reductoisomerase: ilvC.
9. (R)-2,3-Dihydroxy-3-methylpentanoate => (S)-3-Methyl-2-oxopentanoic acid. (R)-2,3-Dihydroxy-3-methylpentanoate <=> (S)-3-Methyl-2-oxopentanoic acid + H2O (R05070, EC 4.2.1.9). Catalysed by dihydroxy-acid dehydratase: ilvD.
10. (S)-3-Methyl-2-oxopentanoic acid <=> L-Isoleucine. L-Isoleucine + 2-Oxoglutarate <=> (S)-3-Methyl-2-oxopentanoic acid + L-Glutamate (R02199, EC 2.6.1.42). Catalysed by branched-chain amino acid aminotransferase: Q9312_05340, Q9312_16365.

Reaction sequence 2
1. L-Aspartate => 4-Phospho-L-aspartate. ATP + L-Aspartate <=> ADP + 4-Phospho-L-aspartate (R00480, EC 2.7.2.4). Catalysed by aspartate kinase: Q9312_10005; bifunctional aspartokinase / homoserine dehydrogenase 1: thrA (Q9312_16900); bifunctional aspartokinase / homoserine dehydrogenase 2: metL (Q9312_10760); bifunctional diaminopimelate decarboxylase / aspartate kinase: Q9312_00625.
2. 4-Phospho-L-aspartate => L-Aspartate 4-semialdehyde. L-Aspartate 4-semialdehyde + Orthophosphate + NADP+ <=> 4-Phospho-L-aspartate + NADPH + H+ (R02291, EC 1.2.1.11). Catalysed by aspartate-semialdehyde dehydrogenase: Q9312_01960.
3. L-Aspartate 4-semialdehyde => (2S,4S)-4-Hydroxy-2,3,4,5-tetrahydrodipicolinate. L-Aspartate 4-semialdehyde + Pyruvate <=> (2S,4S)-4-Hydroxy-2,3,4,5-tetrahydrodipicolinate + H2O (R10147, EC 4.3.3.7). Catalysed by 4-hydroxy-tetrahydrodipicolinate synthase: dapA (Q9312_00600).
4. (2S,4S)-4-Hydroxy-2,3,4,5-tetrahydrodipicolinate => 2,3,4,5-Tetrahydrodipicolinate. 2,3,4,5-Tetrahydrodipicolinate + NAD+ + H2O <=> (2S,4S)-4-Hydroxy-2,3,4,5-tetrahydrodipicolinate + NADH + H+ (R04198, EC 1.17.1.8). Catalysed by 4-hydroxy-tetrahydrodipicolinate reductase: dapB (Q9312_14080). Alternatively: 2,3,4,5-Tetrahydrodipicolinate + NADP+ + H2O <=> (2S,4S)-4-Hydroxy-2,3,4,5-tetrahydrodipicolinate + NADPH + H+ (R04199, EC 1.17.1.8). Catalysed by 4-hydroxy-tetrahydrodipicolinate reductase: dapB.
5. 2,3,4,5-Tetrahydrodipicolinate => N-Succinyl-2-L-amino-6-oxoheptanedioate. Succinyl-CoA + 2,3,4,5-Tetrahydrodipicolinate + H2O <=> CoA + N-Succinyl-2-L-amino-6-oxoheptanedioate (R04365, EC 2.3.1.117). Catalysed by 2,3,4,5-tetrahydropyridine-2,6-dicarboxylate N-succinyltransferase: dapD (Q9312_17205).
6. N-Succinyl-2-L-amino-6-oxoheptanedioate => N-Succinyl-LL-2,6-diaminoheptanedioate. N-Succinyl-LL-2,6-diaminoheptanedioate + 2-Oxoglutarate <=> N-Succinyl-2-L-amino-6-oxoheptanedioate + L-Glutamate (R04475, EC 2.6.1.17). Catalysed by acetylornithine/N-succinyldiaminopimelate aminotransferase: Q9312_05985.
7. N-Succinyl-LL-2,6-diaminoheptanedioate => LL-2,6-Diaminoheptanedioate. N-Succinyl-LL-2,6-diaminoheptanedioate + H2O <=> Succinate + LL-2,6-Diaminoheptanedioate (R02734, EC 3.5.1.18). Catalysed by succinyl-diaminopimelate desuccinylase: dapE (Q9312_09990), dapE (Q9312_17135).
8. LL-2,6-Diaminoheptanedioate <=> meso-2,6-Diaminoheptanedioate (R02735, EC 5.1.1.7). Catalysed by diaminopimelate epimerase: dapF (Q9312_13015).
9. meso-2,6-Diaminoheptanedioate => L-Lysine. meso-2,6-Diaminoheptanedioate <=> L-Lysine + CO2 (R00451, EC 4.1.1.20). Catalysed by diaminopimelate decarboxylase: Q9312_14460; bifunctional diaminopimelate decarboxylase / aspartate kinase: Q9312_00625.

Reaction sequence 3
1. Phosphoenolpyruvate + D-Erythrose 4-phosphate => 2-Dehydro-3-deoxy-D-arabino-heptonate 7-phosphate. Phosphoenolpyruvate + D-Erythrose 4-phosphate + H2O <=> 2-Dehydro-3-deoxy-D-arabino-heptonate 7-phosphate + Orthophosphate (R01826, EC 2.5.1.54). Catalysed by 3-deoxy-7-phosphoheptulonate synthase: Q9312_15595, Q9312_18360; 3-deoxy-7-phosphoheptulonate synthase: aroF (Q9312_00360).
2. 2-Dehydro-3-deoxy-D-arabino-heptonate 7-phosphate => 3-Dehydroquinate. 2-Dehydro-3-deoxy-D-arabino-heptonate 7-phosphate <=> 3-Dehydroquinate + Orthophosphate (R03083, EC 4.2.3.4). Catalysed by 3-dehydroquinate synthase: aroB (Q9312_14650).
3. 3-Dehydroquinate => 3-Dehydroshikimate. 3-Dehydroquinate <=> 3-Dehydroshikimate + H2O (R03084, EC 4.2.1.10). Catalysed by 3-dehydroquinate dehydratase II: aroQ (Q9312_13770).
4. 3-Dehydroshikimate => Shikimate. Shikimate + NADP+ <=> 3-Dehydroshikimate + NADPH + H+ (R02413, EC 1.1.1.25). Catalysed by shikimate dehydrogenase: aroE (Q9312_12105).
5. Shikimate => Shikimate 3-phosphate. ATP + Shikimate <=> ADP + Shikimate 3-phosphate (R02412, EC 2.7.1.71). Catalysed by shikimate kinase: aroK (Q9312_14645).
6. Shikimate 3-phosphate => 5-O-(1-Carboxyvinyl)-3-phosphoshikimate. Phosphoenolpyruvate + Shikimate 3-phosphate <=> Orthophosphate + 5-O-(1-Carboxyvinyl)-3-phosphoshikimate (R03460, EC 2.5.1.19). Catalysed by 3-phosphoshikimate 1-carboxyvinyltransferase: aroA (Q9312_00460).
7. 5-O-(1-Carboxyvinyl)-3-phosphoshikimate => Chorismate. 5-O-(1-Carboxyvinyl)-3-phosphoshikimate <=> Chorismate + Orthophosphate (R01714, EC 4.2.3.5). Catalysed by chorismate synthase: aroC (Q9312_00465).

Reaction sequence 4
1. Chorismate => Anthranilate. Chorismate + Ammonia <=> Anthranilate + Pyruvate + H2O (R00985, EC 4.1.3.27). Catalysed by anthranilate synthase component I: Q9312_00370; anthranilate synthase component II: Q9312_00375, Q9312_11515. Alternatively: Chorismate + L-Glutamine <=> Anthranilate + Pyruvate + L-Glutamate (R00986, EC 4.1.3.27). Catalysed by anthranilate synthase component I: Q9312_00370; anthranilate synthase component II: Q9312_00375, Q9312_11515.
2. Anthranilate => N-(5-Phospho-D-ribosyl)anthranilate. N-(5-Phospho-D-ribosyl)anthranilate + Diphosphate <=> Anthranilate + 5-Phospho-alpha-D-ribose 1-diphosphate (R01073, EC 2.4.2.18). Catalysed by anthranilate phosphoribosyltransferase: trpD (Q9312_00380).
3. N-(5-Phospho-D-ribosyl)anthranilate <=> 1-(2-Carboxyphenylamino)-1-deoxy-D-ribulose 5-phosphate (R03509, EC 5.3.1.24). Catalysed by indole-3-glycerol phosphate synthase / phosphoribosylanthranilate isomerase: trpCF (Q9312_00385).
4. 1-(2-Carboxyphenylamino)-1-deoxy-D-ribulose 5-phosphate => Indoleglycerol phosphate. 1-(2-Carboxyphenylamino)-1-deoxy-D-ribulose 5-phosphate <=> Indoleglycerol phosphate + CO2 + H2O (R03508, EC 4.1.1.48). Catalysed by indole-3-glycerol phosphate synthase / phosphoribosylanthranilate isomerase: trpCF.
5. Indoleglycerol phosphate => L-Tryptophan. L-Serine + Indoleglycerol phosphate <=> L-Tryptophan + D-Glyceraldehyde 3-phosphate + H2O (R02722, EC 4.2.1.20). Catalysed by tryptophan synthase alpha chain: trpA (Q9312_00395); tryptophan synthase beta chain: trpB (Q9312_00390).

Reaction sequence 5
1. Glycerone phosphate <=> D-Glyceraldehyde 3-phosphate. D-Glyceraldehyde 3-phosphate <=> Glycerone phosphate (R01015, EC 5.3.1.1). Catalysed by triosephosphate isomerase (TIM): tpiA (Q9312_14890).
2. D-Glyceraldehyde 3-phosphate <=> 3-Phospho-D-glyceroyl phosphate. D-Glyceraldehyde 3-phosphate + Orthophosphate + NAD+ <=> 3-Phospho-D-glyceroyl phosphate + NADH + H+ (R01061, EC 1.2.1.12). Catalysed by glyceraldehyde 3-phosphate dehydrogenase (phosphorylating): gap (Q9312_13160), gap (Q9312_18435).
3. 3-Phospho-D-glyceroyl phosphate <=> 3-Phospho-D-glycerate. ATP + 3-Phospho-D-glycerate <=> ADP + 3-Phospho-D-glyceroyl phosphate (R01512, EC 2.7.2.3). Catalysed by phosphoglycerate kinase: Q9312_13165.
4. 3-Phospho-D-glycerate <=> 2-Phospho-D-glycerate. 2-Phospho-D-glycerate <=> 3-Phospho-D-glycerate (R01518, EC 5.4.2.11, 5.4.2.12). Catalysed by 2,3-bisphosphoglycerate-independent phosphoglycerate mutase: gpmI (Q9312_11215); 2,3-bisphosphoglycerate-dependent phosphoglycerate mutase: Q9312_12680.
5. 2-Phospho-D-glycerate <=> Phosphoenolpyruvate. 2-Phospho-D-glycerate <=> Phosphoenolpyruvate + H2O (R00658, EC 4.2.1.11). Catalysed by enolase 1/2/3: eno (Q9312_06380).
6. Phosphoenolpyruvate => Pyruvate. ATP + Pyruvate <=> ADP + Phosphoenolpyruvate (R00200, EC 2.7.1.40). Catalysed by pyruvate kinase: pyk (Q9312_03580).

Reaction sequence 6
1. L-Aspartate => 4-Phospho-L-aspartate. Reaction R00480 (Q9312_10005, thrA, metL, Q9312_00625), as in step 1 of reaction sequence 2.
2. 4-Phospho-L-aspartate => L-Aspartate 4-semialdehyde. Reaction R02291 (Q9312_01960), as in step 2 of reaction sequence 2.
3. L-Aspartate 4-semialdehyde => L-Homoserine. L-Homoserine + NAD+ <=> L-Aspartate 4-semialdehyde + NADH + H+ (R01773, EC 1.1.1.3). Catalysed by bifunctional aspartokinase / homoserine dehydrogenase 1: thrA; bifunctional aspartokinase / homoserine dehydrogenase 2: metL. Alternatively: L-Homoserine + NADP+ <=> L-Aspartate 4-semialdehyde + NADPH + H+ (R01775, EC 1.1.1.3). Catalysed by bifunctional aspartokinase / homoserine dehydrogenase 1: thrA; bifunctional aspartokinase / homoserine dehydrogenase 2: metL.
4. L-Homoserine => O-Phospho-L-homoserine. ATP + L-Homoserine <=> ADP + O-Phospho-L-homoserine (R01771, EC 2.7.1.39). Catalysed by homoserine kinase: thrB (Q9312_16895).
5. O-Phospho-L-homoserine => L-Threonine. O-Phospho-L-homoserine + H2O <=> L-Threonine + Orthophosphate (R01466, EC 4.2.3.1). Catalysed by threonine synthase: thrC (Q9312_00620).

Reaction sequence 7
1. L-Glutamate => N-Acetyl-L-glutamate. Acetyl-CoA + L-Glutamate <=> CoA + N-Acetyl-L-glutamate (R00259, EC 2.3.1.1). Catalysed by argininosuccinate lyase / amino-acid N-acetyltransferase: argH (Q9312_14765).
2. N-Acetyl-L-glutamate => N-Acetyl-L-glutamate 5-phosphate. ATP + N-Acetyl-L-glutamate <=> ADP + N-Acetyl-L-glutamate 5-phosphate (R02649, EC 2.7.2.8). Catalysed by acetylglutamate kinase: argB (Q9312_06015), argB (Q9312_14750).
3. N-Acetyl-L-glutamate 5-phosphate => N-Acetyl-L-glutamate 5-semialdehyde. N-Acetyl-L-glutamate 5-semialdehyde + Orthophosphate + NADP+ <=> N-Acetyl-L-glutamate 5-phosphate + NADPH + H+ (R03443, EC 1.2.1.38). Catalysed by N-acetyl-gamma-glutamyl-phosphate reductase: argC (Q9312_06020), argC (Q9312_14745).
4. N-Acetyl-L-glutamate 5-semialdehyde => N-Acetylornithine. N-Acetylornithine + 2-Oxoglutarate <=> N-Acetyl-L-glutamate 5-semialdehyde + L-Glutamate (R02283, EC 2.6.1.11). Catalysed by acetylornithine/N-succinyldiaminopimelate aminotransferase: Q9312_05985.
5. N-Acetylornithine => L-Ornithine. N-Acetylornithine + H2O <=> Acetate + L-Ornithine (R00669, EC 3.5.1.16). Catalysed by acetylornithine deacetylase: argE (Q9312_14735).

Reaction sequence 8
1. D-Fructose 6-phosphate + D-Glyceraldehyde 3-phosphate <=> D-Erythrose 4-phosphate + D-Xylulose 5-phosphate (R01067, EC 2.2.1.1). Catalysed by transketolase: tkt (Q9312_13155).
2. D-Erythrose 4-phosphate + D-Fructose 6-phosphate <=> Sedoheptulose 7-phosphate + D-Glyceraldehyde 3-phosphate. Sedoheptulose 7-phosphate + D-Glyceraldehyde 3-phosphate <=> D-Erythrose 4-phosphate + D-Fructose 6-phosphate (R08575, EC 2.2.1.2). Catalysed by transaldolase: tal (Q9312_09910).
3. Sedoheptulose 7-phosphate + D-Glyceraldehyde 3-phosphate <=> D-Ribose 5-phosphate + D-Xylulose 5-phosphate (R01641, EC 2.2.1.1). Catalysed by transketolase: tkt.
4. D-Xylulose 5-phosphate <=> D-Ribulose 5-phosphate. D-Ribulose 5-phosphate <=> D-Xylulose 5-phosphate (R01529, EC 5.1.3.1). Catalysed by ribulose-phosphate 3-epimerase: rpe (Q9312_11520).
5. D-Ribulose 5-phosphate <=> D-Ribose 5-phosphate. D-Ribose 5-phosphate <=> D-Ribulose 5-phosphate (R01056, EC 5.3.1.6). Catalysed by ribose 5-phosphate isomerase A: rpiA (Q9312_13380).

Reaction sequence 9
1. 3-Phospho-D-glycerate <=> 3-Phosphonooxypyruvate. 3-Phospho-D-glycerate + NAD+ <=> 3-Phosphonooxypyruvate + NADH + H+ (R01513, EC 1.1.1.95). Catalysed by D-3-phosphoglycerate dehydrogenase / 2-oxoglutarate reductase: serA (Q9312_13375).
2. 3-Phosphonooxypyruvate <=> O-Phospho-L-serine. O-Phospho-L-serine + 2-Oxoglutarate <=> 3-Phosphonooxypyruvate + L-Glutamate (R04173, EC 2.6.1.52). Catalysed by phosphoserine aminotransferase: serC (Q9312_18660).
3. O-Phospho-L-serine => L-Serine. O-Phospho-L-serine + H2O <=> L-Serine + Orthophosphate (R00582, EC 3.1.3.3). Catalysed by phosphoserine phosphatase: serB (Q9312_08855).

Reaction sequence 10
1. Oxaloacetate + Acetyl-CoA => Citrate. Citrate + CoA <=> Acetyl-CoA + H2O + Oxaloacetate (R00351, EC 2.3.3.1, 2.3.3.5). Catalysed by citrate synthase: gltA (Q9312_03475); 2-methylcitrate synthase: prpC (Q9312_04255).
2. Citrate => Isocitrate. Citrate <=> cis-Aconitate + H2O (R01325, EC 4.2.1.3). Catalysed by aconitate hydratase 2 / 2-methylisocitrate dehydratase: acnB (Q9312_04220); aconitate hydratase A / 2-methylisocitrate dehydratase: acnA (Q9312_00170). Then: Isocitrate <=> cis-Aconitate + H2O (R01900, EC 4.2.1.3). Catalysed by aconitate hydratase 2 / 2-methylisocitrate dehydratase: acnB; aconitate hydratase A / 2-methylisocitrate dehydratase: acnA. Alternatively: Citrate <=> Isocitrate (R01324, EC 4.2.1.3). Catalysed by aconitate hydratase 2 / 2-methylisocitrate dehydratase: acnB; aconitate hydratase A / 2-methylisocitrate dehydratase: acnA.
3. Isocitrate => 2-Oxoglutarate. Isocitrate + NADP+ <=> Oxalosuccinate + NADPH + H+ (R01899, EC 1.1.1.42). Catalysed by isocitrate dehydrogenase: Q9312_04110. Then: Oxalosuccinate <=> 2-Oxoglutarate + CO2 (R00268, EC 1.1.1.42). Catalysed by isocitrate dehydrogenase: Q9312_04110. Alternatively: Isocitrate + NADP+ <=> 2-Oxoglutarate + CO2 + NADPH + H+ (R00267, EC 1.1.1.42). Catalysed by isocitrate dehydrogenase: Q9312_04110.

Reaction sequence 11
1. L-Glutamate => L-Glutamyl 5-phosphate. ATP + L-Glutamate <=> ADP + L-Glutamyl 5-phosphate (R00239, EC 2.7.2.11). Catalysed by glutamate 5-kinase: proB (Q9312_02285), proB (Q9312_10615).
2. L-Glutamyl 5-phosphate => L-Glutamate 5-semialdehyde. L-Glutamate 5-semialdehyde + Orthophosphate + NADP+ <=> L-Glutamyl 5-phosphate + NADPH + H+ (R03313, EC 1.2.1.41). Catalysed by glutamate-5-semialdehyde dehydrogenase: Q9312_10610.
3. L-Glutamate 5-semialdehyde => (S)-1-Pyrroline-5-carboxylate. L-Glutamate 5-semialdehyde <=> (S)-1-Pyrroline-5-carboxylate + H2O (R03314). Non-enzymatic.
4. (S)-1-Pyrroline-5-carboxylate => L-Proline. L-Proline + NADP+ <=> (S)-1-Pyrroline-5-carboxylate + NADPH + H+ (R01251, EC 1.5.1.2). Catalysed by pyrroline-5-carboxylate reductase: proC (Q9312_11755).

Reaction sequence 12
1. Carbamoyl phosphate + L-Ornithine => L-Citrulline. Carbamoyl phosphate + L-Ornithine <=> Orthophosphate + L-Citrulline (R01398, EC 2.1.3.3). Catalysed by ornithine carbamoyltransferase: Q9312_14755.
2. L-Citrulline + L-Aspartate => N-(L-Arginino)succinate. ATP + L-Citrulline + L-Aspartate <=> AMP + Diphosphate + N-(L-Arginino)succinate (R01954, EC 6.3.4.5). Catalysed by argininosuccinate synthase: Q9312_14760.
3. N-(L-Arginino)succinate => L-Arginine + Fumarate. N-(L-Arginino)succinate <=> Fumarate + L-Arginine (R01086, EC 4.3.2.1). Catalysed by argininosuccinate lyase / amino-acid N-acetyltransferase: argH.

Reaction sequence 13
1. L-Serine => O-Acetyl-L-serine. L-Serine + Acetyl-CoA <=> O-Acetyl-L-serine + CoA (R00586, EC 2.3.1.30). Catalysed by serine O-acetyltransferase: cysE (Q9312_01470).
2. O-Acetyl-L-serine + Hydrogen sulfide => L-Cysteine. O-Acetyl-L-serine + Hydrogen sulfide <=> L-Cysteine + Acetate (R00897, EC 2.5.1.47). Catalysed by cysteine synthase: cysK (Q9312_04840).

Reaction sequence 14
1. L-Serine + L-Homocysteine => L-Cystathionine. L-Serine + L-Homocysteine <=> L-Cystathionine + H2O (R01290, EC 4.2.1.22). Catalysed by cystathionine beta-synthase: Q9312_04690.
2. L-Cystathionine => L-Cysteine. L-Cystathionine + H2O <=> L-Cysteine + Ammonia + 2-Oxobutanoate (R01001, EC 4.4.1.1). Catalysed by cystathionine gamma-lyase: Q9312_04685, Q9312_17495.

Reaction sequence 15 (genes listed for only part of it)
1. L-Aspartate => 4-Phospho-L-aspartate. Reaction R00480 (Q9312_10005, thrA, metL, Q9312_00625), as in step 1 of reaction sequence 2.
2. 4-Phospho-L-aspartate => L-Aspartate 4-semialdehyde. Reaction R02291 (Q9312_01960), as in step 2 of reaction sequence 2.
3. L-Aspartate 4-semialdehyde => L-Homoserine. Reaction R01773 (thrA, metL), as in step 3 of reaction sequence 6. Alternatively: Reaction R01775 (thrA, metL), as in step 3 of reaction sequence 6.
4. L-Homoserine => O-Succinyl-L-homoserine. Succinyl-CoA + L-Homoserine <=> CoA + O-Succinyl-L-homoserine (R01777, EC 2.3.1.46). Catalysed by homoserine O-acetyltransferase/O-succinyltransferase: Q9312_10750.
5. O-Succinyl-L-homoserine => L-Cystathionine. O-Succinyl-L-homoserine + L-Cysteine <=> L-Cystathionine + Succinate (R03260, EC 2.5.1.48). Catalysed by cystathionine gamma-synthase: metB (Q9312_10755).
6. From the product of step 3: L-Homoserine => O-Phospho-L-homoserine. Reaction R01771 (thrB), as in step 4 of reaction sequence 6.
7. O-Phospho-L-homoserine => L-Cystathionine. Reaction R13363. No gene is listed for this step.
8. L-Cystathionine => L-Homocysteine. Reaction R01286. No gene is listed for this step.
9. L-Homocysteine => L-Methionine. 5-Methyltetrahydrofolate + L-Homocysteine <=> Tetrahydrofolate + L-Methionine (R00946, EC 2.1.1.13). Catalysed by 5-methyltetrahydrofolate--homocysteine methyltransferase: metH (Q9312_08665).

Reaction sequence 16 (genes listed for only part of it)
1. 5-Phospho-alpha-D-ribose 1-diphosphate => 1-(5-Phospho-D-ribosyl)-ATP. 1-(5-Phospho-D-ribosyl)-ATP + Diphosphate <=> ATP + 5-Phospho-alpha-D-ribose 1-diphosphate (R01071, EC 2.4.2.17). Catalysed by ATP phosphoribosyltransferase: hisG (Q9312_00455).
2. 1-(5-Phospho-D-ribosyl)-ATP => Phosphoribosyl-AMP. 1-(5-Phospho-D-ribosyl)-ATP + H2O <=> Phosphoribosyl-AMP + Diphosphate (R04035, EC 3.6.1.31). Catalysed by phosphoribosyl-AMP cyclohydrolase / phosphoribosyl-ATP pyrophosphohydrolase: hisIE (Q9312_00430).
3. Phosphoribosyl-AMP => 5-(5-Phospho-D-ribosylaminoformimino)-1-(5-phosphoribosyl)-imidazole-4-carboxamide. Phosphoribosyl-AMP + H2O <=> 5-(5-Phospho-D-ribosylaminoformimino)-1-(5-phosphoribosyl)-imidazole-4-carboxamide (R04037, EC 3.5.4.19). Catalysed by phosphoribosyl-AMP cyclohydrolase / phosphoribosyl-ATP pyrophosphohydrolase: hisIE.
4. 5-(5-Phospho-D-ribosylaminoformimino)-1-(5-phosphoribosyl)-imidazole-4-carboxamide <=> N-(5'-Phospho-D-1'-ribulosylformimino)-5-amino-1-(5''-phospho-D-ribosyl)-4-imidazolecarboxamide (R04640, EC 5.3.1.16). Catalysed by phosphoribosylformimino-5-aminoimidazole carboxamide ribotide isomerase: Q9312_11955.
5. N-(5'-Phospho-D-1'-ribulosylformimino)-5-amino-1-(5''-phospho-D-ribosyl)-4-imidazolecarboxamide => D-erythro-1-(Imidazol-4-yl)glycerol 3-phosphate. N-(5'-Phospho-D-1'-ribulosylformimino)-5-amino-1-(5''-phospho-D-ribosyl)-4-imidazolecarboxamide + L-Glutamine <=> D-erythro-1-(Imidazol-4-yl)glycerol 3-phosphate + 1-(5'-Phosphoribosyl)-5-amino-4-imidazolecarboxamide + L-Glutamate (R04558, EC 4.3.2.10). Catalysed by imidazole glycerol-phosphate synthase subunit HisF: hisF (Q9312_00435); imidazole glycerol-phosphate synthase subunit HisH: hisH (Q9312_00440).
6. D-erythro-1-(Imidazol-4-yl)glycerol 3-phosphate => 3-(Imidazol-4-yl)-2-oxopropyl phosphate. D-erythro-1-(Imidazol-4-yl)glycerol 3-phosphate <=> 3-(Imidazol-4-yl)-2-oxopropyl phosphate + H2O (R03457, EC 4.2.1.19). Catalysed by imidazoleglycerol-phosphate dehydratase: hisB (Q9312_00445).
7. 3-(Imidazol-4-yl)-2-oxopropyl phosphate => L-Histidinol phosphate. L-Histidinol phosphate + 2-Oxoglutarate <=> 3-(Imidazol-4-yl)-2-oxopropyl phosphate + L-Glutamate (R03243, EC 2.6.1.9). Catalysed by histidinol-phosphate aminotransferase: Q9312_00450.
8. L-Histidinol phosphate => L-Histidinol. Reaction R03013. No gene is listed for this step.
9. L-Histidinol => L-Histidinal. L-Histidinol + NAD+ <=> L-Histidinal + NADH + H+ (R03012, EC 1.1.1.23). Catalysed by histidinol dehydrogenase: hisD (Q9312_00425).
10. L-Histidinal => L-Histidine. L-Histidinal + H2O + NAD+ <=> L-Histidine + NADH + H+ (R01163, EC 1.1.1.23). Catalysed by histidinol dehydrogenase: hisD.

Reaction sequence 17
1. Chorismate <=> Prephenate (R01715, EC 5.4.99.5). Catalysed by chorismate mutase / prephenate dehydratase: pheA (Q9312_05430); chorismate mutase / prephenate dehydrogenase: tyrA (Q9312_18365).
2. Prephenate => Phenylpyruvate. Prephenate <=> Phenylpyruvate + H2O + CO2 (R01373, EC 4.2.1.51). Catalysed by chorismate mutase / prephenate dehydratase: pheA.
3. Phenylpyruvate => L-Phenylalanine. L-Phenylalanine + 2-Oxoglutarate <=> Phenylpyruvate + L-Glutamate (R00694, EC 2.6.1.1, 2.6.1.9). Catalysed by aspartate aminotransferase: Q9312_06850; aspartate aminotransferase: Q9312_18635; histidinol-phosphate aminotransferase: Q9312_00450.

Reaction sequence 18
1. Chorismate => Prephenate. Reaction R01715 (pheA, tyrA), as in step 1 of reaction sequence 17.
2. Prephenate => 3-(4-Hydroxyphenyl)pyruvate. Prephenate + NAD+ <=> 3-(4-Hydroxyphenyl)pyruvate + CO2 + NADH + H+ (R01728, EC 1.3.1.12). Catalysed by chorismate mutase / prephenate dehydrogenase: tyrA.
3. 3-(4-Hydroxyphenyl)pyruvate => L-Tyrosine. L-Tyrosine + 2-Oxoglutarate <=> 3-(4-Hydroxyphenyl)pyruvate + L-Glutamate (R00734, EC 2.6.1.1, 2.6.1.9). Catalysed by aspartate aminotransferase: Q9312_06850; aspartate aminotransferase: Q9312_18635; histidinol-phosphate aminotransferase: Q9312_00450.

Reaction sequence 19 (genes listed for only part of it)
1. Pyruvate => (R)-2-Methylmalate. Reaction R07399. No gene is listed for this step.
2. (R)-2-Methylmalate => 2-Methylmaleate. (R)-2-Methylmalate <=> 2-Methylmaleate + H2O (R03896, EC 4.2.1.35). Catalysed by 3-isopropylmalate/(R)-2-methylmalate dehydratase large subunit: leuC (Q9312_04630); 3-isopropylmalate/(R)-2-methylmalate dehydratase small subunit: leuD (Q9312_04625).
3. 2-Methylmaleate => D-erythro-3-Methylmalate. 2-Methylmaleate + H2O <=> D-erythro-3-Methylmalate (R03898, EC 4.2.1.35). Catalysed by 3-isopropylmalate/(R)-2-methylmalate dehydratase large subunit: leuC; 3-isopropylmalate/(R)-2-methylmalate dehydratase small subunit: leuD.
4. D-erythro-3-Methylmalate => 2-Oxobutanoate. 2-Oxobutanoate + CO2 + NADH + H+ <=> D-erythro-3-Methylmalate + NAD+ (R00994, EC 1.1.1.85). Catalysed by 3-isopropylmalate dehydrogenase: leuB (Q9312_04620).

Reaction sequence 20 (genes listed for only part of it)
1. D-Ribulose 5-phosphate + Formaldehyde <=> D-arabino-Hex-3-ulose 6-phosphate. Reaction R05338. No gene is listed for this step.
2. D-arabino-Hex-3-ulose 6-phosphate <=> D-Fructose 6-phosphate. Reaction R05339. No gene is listed for this step.
3. D-Fructose 6-phosphate <=> D-Fructose 1,6-bisphosphate. ATP + D-Fructose 6-phosphate <=> ADP + D-Fructose 1,6-bisphosphate (R00756, EC 2.7.1.11). Catalysed by ATP-dependent phosphofructokinase / diphosphate-dependent phosphofructokinase: Q9312_06885.
4. D-Fructose 1,6-bisphosphate <=> D-Glyceraldehyde 3-phosphate. D-Fructose 1,6-bisphosphate <=> Glycerone phosphate + D-Glyceraldehyde 3-phosphate (R01068, EC 4.1.2.13). Catalysed by fructose-bisphosphate aldolase, class II: fba (Q9312_13170).

Further reactions
  N-Acetyl-L-citrulline => L-Citrulline. N-Acetyl-L-citrulline + H2O <=> Acetate + L-Citrulline (R09107, EC 3.5.1.16). Catalysed by acetylornithine deacetylase: argE.
  L-Threonine => 2-Oxobutanoate. L-Threonine <=> 2-Oxobutanoate + Ammonia (R00996, EC 4.3.1.19). Catalysed by threonine dehydratase: Q9312_12660.
  L-Methionine => S-Adenosyl-L-methionine. Orthophosphate + Diphosphate + S-Adenosyl-L-methionine <=> ATP + L-Methionine + H2O (R00177, EC 2.5.1.6). Catalysed by S-adenosylmethionine synthetase: metK (Q9312_11670).
  L-Arogenate => L-Phenylalanine. L-Arogenate <=> L-Phenylalanine + H2O + CO2 (R00691, EC 4.2.1.51). Catalysed by chorismate mutase / prephenate dehydratase: pheA.
  D-Ribose 5-phosphate => 5-Phospho-alpha-D-ribose 1-diphosphate. ATP + D-Ribose 5-phosphate <=> AMP + 5-Phospho-alpha-D-ribose 1-diphosphate (R01049, EC 2.7.6.1). Catalysed by ribose-phosphate pyrophosphokinase: Q9312_17820.
  3-Methyl-2-oxobutanoic acid => alpha-Isopropylmalate. alpha-Isopropylmalate + CoA <=> Acetyl-CoA + 3-Methyl-2-oxobutanoic acid + H2O (R01213, EC 2.3.3.13). Catalysed by 2-isopropylmalate synthase: cimA (Q9312_05345), Q9312_05890.
  alpha-Isopropylmalate => (2R,3S)-3-Isopropylmalate. (2R,3S)-3-Isopropylmalate <=> alpha-Isopropylmalate (R10170, EC 4.2.1.33). Catalysed by 3-isopropylmalate/(R)-2-methylmalate dehydratase large subunit: leuC; 3-isopropylmalate/(R)-2-methylmalate dehydratase small subunit: leuD.
  (2R,3S)-3-Isopropylmalate => 4-Methyl-2-oxopentanoate. (2R,3S)-3-Isopropylmalate + NAD+ <=> 4-Methyl-2-oxopentanoate + CO2 + NADH + H+ (R10052, EC 1.1.1.85). Catalysed by 3-isopropylmalate dehydrogenase: leuB.
  L-Aspartate <=> Oxaloacetate. L-Aspartate + 2-Oxoglutarate <=> Oxaloacetate + L-Glutamate (R00355, EC 2.6.1.1). Catalysed by aspartate aminotransferase: Q9312_06850; aspartate aminotransferase: Q9312_18635.
  L-Aspartate => L-Asparagine. ATP + L-Aspartate + L-Glutamine + H2O <=> AMP + Diphosphate + L-Asparagine + L-Glutamate (R00578, EC 6.3.5.4). Catalysed by asparagine synthase (glutamine-hydrolysing): asnB (Q9312_03210), asnB (Q9312_13285), asnB (Q9312_16845).
  L-Glutamate => L-Glutamine. ATP + L-Glutamate + Ammonia <=> ADP + Orthophosphate + L-Glutamine (R00253, EC 6.3.1.2). Catalysed by glutamine synthetase: glnA (Q9312_13605).
  L-Glutamine => L-Glutamate. 2 L-Glutamate + NADP+ <=> L-Glutamine + 2-Oxoglutarate + NADPH + H+ (R00114, EC 1.4.1.13). Catalysed by glutamate synthase (NADPH) large chain: gltB (Q9312_17915); glutamate synthase (NADPH) small chain: Q9312_17910.
  L-Threonine <=> Glycine. L-Threonine <=> Glycine + Acetaldehyde (R00751, EC 4.1.2.48). Catalysed by threonine aldolase: ltaE (Q9312_02405).
  Glycine <=> L-Serine. 5,10-Methylenetetrahydrofolate + Glycine + H2O <=> Tetrahydrofolate + L-Serine (R00945, EC 2.1.2.1). Catalysed by glycine hydroxymethyltransferase: glyA (Q9312_15710).
  L-Serine => Pyruvate. L-Serine <=> Pyruvate + Ammonia (R00220, EC 4.3.1.17, 4.3.1.19). Catalysed by L-serine dehydratase: Q9312_04280; threonine dehydratase: Q9312_12660.
  (S)-1-Pyrroline-5-carboxylate => L-Proline. L-Proline + NAD+ <=> (S)-1-Pyrroline-5-carboxylate + NADH + H+ (R01248, EC 1.5.1.2). Catalysed by pyrroline-5-carboxylate reductase: proC.
  O-Phospho-L-serine => L-Cysteine. O-Phospho-L-serine + Hydrogen sulfide <=> L-Cysteine + Orthophosphate (R07274, EC 2.5.1.47). Catalysed by cysteine synthase: cysK.
  L-Phenylalanine => L-Tyrosine. Tetrahydrobiopterin + L-Phenylalanine + Oxygen <=> Dihydrobiopterin + L-Tyrosine + H2O (R01795, EC 1.14.16.1). Catalysed by phenylalanine-4-hydroxylase: phhA (Q9312_05215), phhA (Q9312_09275).
  L-Histidinol => L-Histidine. L-Histidinol + 2 NAD+ + H2O <=> L-Histidine + 2 NADH + 2 H+ (R01158, EC 1.1.1.23). Catalysed by histidinol dehydrogenase: hisD.
  L-Leucine <=> 4-Methyl-2-oxopentanoate. L-Leucine + 2-Oxoglutarate <=> 4-Methyl-2-oxopentanoate + L-Glutamate (R01090, EC 2.6.1.42). Catalysed by branched-chain amino acid aminotransferase: Q9312_05340, Q9312_16365.

Name of this pathway: Biosynthesis of amino acids - Pleionea litopenaei
KEGG pathway plei01230
Class: Pathway map

Modules complete in this genome
  Valine/isoleucine biosynthesis, pyruvate => valine / 2-oxobutanoate => isoleucine (M00019)
  Serine biosynthesis, glycerate-3P => serine (M00020)
  Cysteine biosynthesis, serine => cysteine (M00021)
  Shikimate pathway, phosphoenolpyruvate + erythrose-4P => chorismate (M00022)
  Tryptophan biosynthesis, chorismate => tryptophan (M00023)
  Ornithine biosynthesis, glutamate => ornithine (M00028)
  Cysteine biosynthesis, homocysteine + serine => cysteine (M00338)
  Citrate cycle, first carbon oxidation, oxaloacetate => 2-oxoglutarate (M00010)
  Glycolysis, core module involving three-carbon compounds (M00002)
  PRPP biosynthesis, ribose-5P => PRPP (M00005)
  Pentose phosphate pathway, non-oxidative phase, fructose-6P => ribose-5P (M00007)
  Proline biosynthesis, glutamate => proline (M00015)
  Lysine biosynthesis, succinyl-DAP pathway, aspartate => lysine (M00016)
  Threonine biosynthesis, aspartate => homoserine => threonine (M00018)
  Isoleucine biosynthesis, threonine => 2-oxobutanoate => isoleucine (M00570)
  Leucine biosynthesis, 2-oxoisovalerate => 2-oxoisocaproate (M00432)
  Arginine biosynthesis, ornithine => arginine (M00844)
